Pathway: Methane metabolism - Pedobacter sp. D749
KEGG pathway pev00680
Organism: Pedobacter sp. D749 (Prokaryotes > Bacteria > Bacteroidota > Pedobacter)
Derived from the reference map by orthology, which does not show that the pathway is active here.
Only part of this genome's gene assignments is listed here.
Class: Metabolism > Energy metabolism

Formaldehyde assimilation, ribulose monophosphate pathway (module M00345, complete in this genome)
1) D-Ribulose 5-phosphate + Formaldehyde => D-arabino-Hex-3-ulose 6-phosphate. Reaction R05338.
2) D-arabino-Hex-3-ulose 6-phosphate <=> D-Fructose 6-phosphate (R05339, EC 5.3.1.27). Catalysed by 6-phospho-3-hexuloisomerase: hxlB (KYH19_01315).
3) D-Fructose 6-phosphate => D-Fructose 1,6-bisphosphate. ATP + D-Fructose 6-phosphate <=> ADP + D-Fructose 1,6-bisphosphate (R00756, EC 2.7.1.11). Catalysed by 6-phosphofructokinase 1: pfkA (KYH19_02100), pfkA (KYH19_20580).
4) D-Fructose 1,6-bisphosphate <=> D-Glyceraldehyde 3-phosphate. D-Fructose 1,6-bisphosphate <=> Glycerone phosphate + D-Glyceraldehyde 3-phosphate (R01068, EC 4.1.2.13). Catalysed by fructose-bisphosphate aldolase, class II: fbaA (KYH19_12565).

Further reactions
2-Phospho-D-glycerate <=> Phosphoenolpyruvate. 2-Phospho-D-glycerate <=> Phosphoenolpyruvate + H2O (R00658, EC 4.2.1.11). Catalysed by enolase 1/2/3: eno (KYH19_14730).
Acetyl phosphate <=> Acetyl-CoA. Acetyl-CoA + Orthophosphate <=> CoA + Acetyl phosphate (R00230, EC 2.3.1.8). Catalysed by phosphate acetyltransferase: pta (KYH19_10155).
Acetate <=> Acetyl-CoA. ATP + Acetate + CoA <=> AMP + Diphosphate + Acetyl-CoA (R00235, EC 6.2.1.1). Catalysed by acetyl-CoA synthetase: acs (KYH19_15770).
D-Fructose 1,6-bisphosphate => D-Fructose 6-phosphate. D-Fructose 1,6-bisphosphate + H2O <=> D-Fructose 6-phosphate + Orthophosphate (R00762, EC 3.1.3.11). Catalysed by fructose-1,6-bisphosphatase I: fbp (KYH19_05210).
3-Phosphonooxypyruvate => O-Phospho-L-serine. O-Phospho-L-serine + 2-Oxoglutarate <=> 3-Phosphonooxypyruvate + L-Glutamate (R04173, EC 2.6.1.52). Catalysed by phosphoserine aminotransferase: serC (KYH19_09245).
2-Phospho-D-glycerate <=> 3-Phospho-D-glycerate (R01518, EC 5.4.2.12). Catalysed by 2,3-bisphosphoglycerate-independent phosphoglycerate mutase: gpmI (KYH19_13680).

Modules complete in this genome
Formaldehyde assimilation, ribulose monophosphate pathway (M00345)
